# Cardiolipin Biosynthesis CL(18:1(9Z)/20:4(5Z,8Z,11Z,14Z)/14:0/16:1(9Z)) (SMP0215537)

Organism: Homo sapiens
Category: Metabolite Pathway / Metabolic

## Description
Cardiolipin (CL) is an important component of the inner mitochondrial membrane where it constitutes about 20% of the total lipid composition. It is essential for the optimal function of numerous enzymes that are involved in mitochondrial energy metabolism (Wikipedia). Cardiolipin biosynthesis occurs mainly in the mitochondria, but there also exists an alternative synthesis route for CDP-diacylglycerol that takes place in the endoplasmic reticulum. This second route may supplement this pathway. All membrane-localized enzymes are coloured dark green in the image. First, dihydroxyacetone phosphate (or glycerone phosphate) from glycolysis is used by the cytosolic enzyme glycerol-3-phosphate dehydrogenase [NAD(+)] to synthesize sn-glycerol 3-phosphate. Second, the mitochondrial outer membrane enzyme glycerol-3-phosphate acyltransferase esterifies an acyl-group to the sn-1 position of sn-glycerol 3-phosphate to form 1-acyl-sn-glycerol 3-phosphate (lysophosphatidic acid or LPA). Third, the enzyme 1-acyl-sn-glycerol-3-phosphate acyltransferase converts LPA into phosphatidic acid (PA or 1,2-diacyl-sn-glycerol 3-phosphate) by esterifying an acyl-group to the sn-2 position of the glycerol backbone. PA is then transferred to the inner mitochondrial membrane to continue cardiolipin synthesis. Fourth, magnesium-dependent phosphatidate cytidylyltransferase catalyzes the conversion of PA into CDP-diacylglycerol. Fifth, CDP-diacylglycerol--glycerol-3-phosphate 3-phosphatidyltransferase synthesizes phosphatidylglycerophosphate (PGP). Sixth, phosphatidylglycerophosphatase and protein-tyrosine phosphatase dephosphorylates PGP to form phosphatidylglycerol (PG). Last, cardiolipin synthase catalyzes the synthesis of cardiolipin by transferring a phosphatidyl group from a second CDP-diacylglycerol to PG. It requires a divalent metal cation cofactor.

## Proteins
Glycerol-3-phosphate dehydrogenase [NAD(+)], cytoplasmic (GPD1, P21695); 1-Acyl-sn-glycerol-3-phosphate acyltransferase epsilon (AGPAT5, Q9NUQ2); Phosphatidate cytidylyltransferase 2 (CDS2, O95674); CDP-diacylglycerol--glycerol-3-phosphate 3-phosphatidyltransferase, mitochondrial (PGS1, Q32NB8); Phosphatidylglycerophosphatase and protein-tyrosine phosphatase 1 (PTPMT1, Q8WUK0); Cardiolipin synthase (CRLS1, Q9UJA2); Glycerol-3-phosphate acyltransferase

## Genes in the diagram
GPAM

## Metabolites
Arachidonyl-CoA; CDP-DG(14:0/16:1(9Z)); CDP-DG(18:1(9Z)/20:4(5Z,8Z,11Z,14Z)); Coenzyme A; Cytidine monophosphate; Cytidine triphosphate; Dihydroxyacetone phosphate; Glycerol 3-phosphate; Hydrogen Ion; LysoPA(18:1(9Z)/0:0); NAD; NADH; Oleoyl-CoA; PA(18:1(9Z)/20:4(5Z,8Z,11Z,14Z)); PG(16:0/16:0); PGP(18:1(9Z)/20:4(5Z,8Z,11Z,14Z)); Phosphate; Pyrophosphate; Water

## Reactions among these elements
1. Dihydroxyacetone phosphate + NADH => Glycerol 3-phosphate + NAD; enzyme: Glycerol-3-phosphate dehydrogenase [NAD(+)], cytoplasmic (GPD1)
2. Oleoyl-CoA + Glycerol 3-phosphate => Coenzyme A + LysoPA(18:1(9Z)/0:0); enzyme: Glycerol-3-phosphate acyltransferase (GPAM), glycerol-3-phosphate acyltransferase
3. LysoPA(18:1(9Z)/0:0) + Arachidonyl-CoA => PA(18:1(9Z)/20:4(5Z,8Z,11Z,14Z)) + Coenzyme A; enzyme: 1-Acyl-sn-glycerol-3-phosphate acyltransferase epsilon (AGPAT5)
4. Cytidine triphosphate + PA(18:1(9Z)/20:4(5Z,8Z,11Z,14Z)) => Pyrophosphate + CDP-DG(18:1(9Z)/20:4(5Z,8Z,11Z,14Z)); enzyme: Phosphatidate cytidylyltransferase 2 (CDS2)
5. CDP-DG(18:1(9Z)/20:4(5Z,8Z,11Z,14Z)) + Glycerol 3-phosphate => PGP(18:1(9Z)/20:4(5Z,8Z,11Z,14Z)) + Cytidine monophosphate; enzyme: CDP-diacylglycerol--glycerol-3-phosphate 3-phosphatidyltransferase, mitochondrial (PGS1)

## References
PMID 16678169, PMID 21173190, PMID 22409430, PMID 18238778, PMID 16460752, PMID 24549054, PMID 7772607, PMID 14702039, PMID 17974005